Folate biosynthesis in an organism or community that the file does not name
Subsystem of SRR9206456.asm1 (Gibbons-Lab/2021_microbiome_course_data), a genome-scale metabolic model of an organism or community that the file does not name. It holds 6 reactions and 3 genes.
The model file names no subsystems; reactions are grouped by the subsystem or pathway that their identifiers have in BiGG, VMH, KEGG or MetaCyc, so a group may be only a fragment of its pathway.

reaction | equation | compartment | EC | gene rule | PMID
Dihydrofolate:NAD+ oxidoreductase | Folate + H+ + NADH -> 7,8-Dihydrofolate + NAD+ | cytosol | 1.5.1.3 | k141_55_121 or k141_55_122 | -
Dihydroneopterin aldolase | Dihydroneopterin -> 2 Amino 4 hydroxy 6 hydroxymethyl 7 8 dihydropteridine + Glycolaldehyde | cytosol | - | - | -
Dihydropteroate synthase | 2 Amino 4 hydroxy 6 hydroxymethyl 7 8 dihydropteridine + 4-Aminobenzoate -> Dihydropteroate + H2O | cytosol | - | k141_45_38 | -
PABB | Chorismate + Ammonium -> 4-amino-4-deoxychorismate + H2O | cytosol | 2.6.1.85 | - | -
5,6,7,8-Tetrahydrofolate:NAD+ oxidoreductase | Folate + 2 H+ + 2 NADH -> 2 NAD+ + 5,6,7,8-Tetrahydrofolate | cytosol | 1.5.1.3 | k141_55_121 or k141_55_122 | -
5,6,7,8-Tetrahydrofolate:NADP+ oxidoreductase | Folate + 2 H+ + 2 NADPH -> 2 NADP+ + 5,6,7,8-Tetrahydrofolate | cytosol | 1.5.1.3 | k141_55_121 or k141_55_122 | -